Vitamin B6 metabolism in Anaerotruncus sp. G3(2012)
Subsystem of Anaerotruncus_sp__G3(2012)_SEED_model (LuisSoares/MMinte), a genome-scale metabolic model of Anaerotruncus sp. G3(2012). It holds 7 reactions and 7 genes.
The model file names no subsystems; reactions are grouped by the subsystem or pathway that their identifiers have in BiGG, VMH, KEGG or MetaCyc, so a group may be only a fragment of its pathway.

- H2O + NAD + D-Erythrose4-phosphate -> NADH + 2 H+ + 4-Phosphoerythronate in the cytosol_0. D-erythrose 4-phosphate:NAD+ oxidoreductase (EC 1.2.1.72), encoded by fig|1235835.3.peg.1146.
- ATP + Pyridoxal <-> ADP + Pyridoxal phosphate + H+ in the cytosol_0. ATP:pyridoxal 5'-phosphotransferase (EC 2.7.1.35), encoded by fig|1235835.3.peg.3269 or (fig|1235835.3.peg.29 or RefSeq.1235835.3.ASTA01000001.CDS.26640.27542.fwd).
- H2O + 4-(Phosphonooxy)-threonine -> Phosphate + 4-Hydroxy-L-threonine in the cytosol_0. O-Phospho-4-hydroxy-L-threonine phospho-lyase (adding water) (EC 4.2.3.1), encoded by fig|1235835.3.peg.1803 or RefSeq.1235835.3.ASTA01000036.CDS.21819.23309.rev.
- ATP + Pyridoxol <-> ADP + H+ + Pyridoxine phosphate in the cytosol_0. ATP pyridoxine 5 phosphotransferase (EC 2.7.1.-, 2.7.1.35), encoded by fig|1235835.3.peg.3269 or (fig|1235835.3.peg.29 or RefSeq.1235835.3.ASTA01000001.CDS.26640.27542.fwd).
- ATP + PM <-> ADP + H+ + Pyridoxamine phosphate in the cytosol_0. ATP:pyridoxal 5'-phosphotransferase (EC 2.7.1.35), encoded by fig|1235835.3.peg.3269 or (fig|1235835.3.peg.29 or RefSeq.1235835.3.ASTA01000001.CDS.26640.27542.fwd).
- 2-Oxoglutarate + 4-(Phosphonooxy)-threonine <-> L-Glutamate + 2-Oxo-3-hydroxy-4-phosphobutanoate in the cytosol_0. O-Phospho-4-hydroxy-L-threonine:2-oxoglutarate aminotransferase (EC 2.6.1.52), encoded by fig|1235835.3.peg.2144.
- L-Glutamine + Glyceraldehyde3-phosphate + D-Ribulose5-phosphate -> H+ + 3 H2O + Pyridoxal phosphate + L-Glutamate + Phosphate in the cytosol_0. Pyridoxal 5 phosphate synthase, encoded by unknown gene.